Other glycan degradation - Lactococcus lactis subsp. lactis Il1403
KEGG pathway lla00511
Organism: Lactococcus lactis subsp. lactis Il1403 (Prokaryotes > Bacteria > Bacilli > Lactococcus)
Projected from a reference pathway through KEGG orthologs, so not all of it need apply to this organism.
Class: Metabolism > Glycan biosynthesis and metabolism

Genes
- lacZ (L0025): beta-galactosidase [K01190; EC 3.2.1.23]
- lnbA (L126168): lacto-N-biosidase [K12373; EC 3.2.1.52]
- ypdB (L130682): sugar hydrolase [K01191; EC 3.2.1.24]
